Glycerolipid metabolism in Lacticaseibacillus rhamnosus ATCC 8530
Subsystem of Lactobacillus rhamnosus ATCC 8530 (Tjmoutinho/Lactobacillus), a genome-scale metabolic model of Lacticaseibacillus rhamnosus ATCC 8530. It holds 3 reactions and 5 genes.
The model file names no subsystems; reactions are grouped by the subsystem or pathway that their identifiers have in BiGG, VMH, KEGG or MetaCyc, so a group may be only a fragment of its pathway.

reaction | equation | compartment | EC | gene rule | PMID
rxn00762_c: glycerol:NAD+ 2-oxidoreductase | NAD + Glycerol <=> NADH + H+ + Glycerone | cytosol | 1.1.1.6 | 1088720_._3_._peg_._2913 or 1088720_._3_._peg_._2913 | -
rxn00615_c: ATP:glycerol 3-phosphotransferase | ATP + Glycerol <=> ADP + H+ + Glycerol-3-phosphate | cytosol | 2.7.1.30 | 1088720_._3_._peg_._2661 or 1088720_._3_._peg_._623 | -
rxn00763_c: Glycerol:NAD+ oxidoreductase | NAD + Glycerol <=> NADH + H+ + D-Glyceraldehyde | cytosol | 1.1.1.-, 1.1.1.1, 1.1.1.21 | 1088720_._3_._peg_._2684 or 1088720_._3_._peg_._738 | -

Genes: 1088720_._3_._peg_._2913, 1088720_._3_._peg_._2661, 1088720_._3_._peg_._623, 1088720_._3_._peg_._2684, 1088720_._3_._peg_._738